Terpenoid backbone biosynthesis - Aureimonas sp. OT7
KEGG pathway aala00900
Organism: Aureimonas sp. OT7 (Prokaryotes > Bacteria > Alphaproteobacteria > Aureimonas)
Genes are placed on KEGG's reference pathway by orthology. The organism may not use every step.
Class: Metabolism > Metabolism of terpenoids and polyketides

C10-C20 isoprenoid biosynthesis, bacteria (module M00364, complete in this genome)
1) Dimethylallyl diphosphate + Isopentenyl diphosphate => Geranyl diphosphate. Dimethylallyl diphosphate + Isopentenyl diphosphate <=> Diphosphate + Geranyl diphosphate (R01658, EC 2.5.1.1). Catalysed by farnesyl diphosphate synthase: IGS74_18580; geranylgeranyl diphosphate synthase, type II: IGS74_06965.
2) Geranyl diphosphate + Isopentenyl diphosphate => trans,trans-Farnesyl diphosphate. Geranyl diphosphate + Isopentenyl diphosphate <=> Diphosphate + trans,trans-Farnesyl diphosphate (R02003, EC 2.5.1.10). Catalysed by farnesyl diphosphate synthase: IGS74_18580; geranylgeranyl diphosphate synthase, type II: IGS74_06965.
3) trans,trans-Farnesyl diphosphate + Isopentenyl diphosphate => Geranylgeranyl diphosphate. trans,trans-Farnesyl diphosphate + Isopentenyl diphosphate <=> Diphosphate + Geranylgeranyl diphosphate (R02061, EC 2.5.1.29). Catalysed by geranylgeranyl diphosphate synthase, type II: IGS74_06965.

C5 isoprenoid biosynthesis, non-mevalonate pathway (module M00096, partly present)
1) D-Glyceraldehyde 3-phosphate + Pyruvate <=> 1-Deoxy-D-xylulose 5-phosphate. Pyruvate + D-Glyceraldehyde 3-phosphate <=> 1-Deoxy-D-xylulose 5-phosphate + CO2 (R05636, EC 2.2.1.7). Catalysed by 1-deoxy-D-xylulose-5-phosphate synthase: dxs (IGS74_08420).
2) 1-Deoxy-D-xylulose 5-phosphate => 2-C-Methyl-D-erythritol 4-phosphate. Reaction R05688. No gene is listed for this step.
3) 2-C-Methyl-D-erythritol 4-phosphate => 4-(Cytidine 5'-diphospho)-2-C-methyl-D-erythritol. 2-C-Methyl-D-erythritol 4-phosphate + CTP <=> 4-(Cytidine 5'-diphospho)-2-C-methyl-D-erythritol + Diphosphate (R05633, EC 2.7.7.60). Catalysed by 2-C-methyl-D-erythritol 4-phosphate cytidylyltransferase / 2-C-methyl-D-erythritol 2,4-cyclodiphosphate synthase: IGS74_12960.
4) 4-(Cytidine 5'-diphospho)-2-C-methyl-D-erythritol => 2-Phospho-4-(cytidine 5'-diphospho)-2-C-methyl-D-erythritol. 4-(Cytidine 5'-diphospho)-2-C-methyl-D-erythritol + ATP <=> 2-Phospho-4-(cytidine 5'-diphospho)-2-C-methyl-D-erythritol + ADP (R05634, EC 2.7.1.148). Catalysed by 4-diphosphocytidyl-2-C-methyl-D-erythritol kinase: IGS74_08230.
5) 2-Phospho-4-(cytidine 5'-diphospho)-2-C-methyl-D-erythritol => 2-C-Methyl-D-erythritol 2,4-cyclodiphosphate. 2-Phospho-4-(cytidine 5'-diphospho)-2-C-methyl-D-erythritol <=> 2-C-Methyl-D-erythritol 2,4-cyclodiphosphate + CMP (R05637, EC 4.6.1.12). Catalysed by 2-C-methyl-D-erythritol 4-phosphate cytidylyltransferase / 2-C-methyl-D-erythritol 2,4-cyclodiphosphate synthase: IGS74_12960.
6) 2-C-Methyl-D-erythritol 2,4-cyclodiphosphate => 1-Hydroxy-2-methyl-2-butenyl 4-diphosphate. 2-C-Methyl-D-erythritol 2,4-cyclodiphosphate + 2 Reduced ferredoxin <=> 1-Hydroxy-2-methyl-2-butenyl 4-diphosphate + H2O + 2 Oxidized ferredoxin (R08689, EC 1.17.7.1). Catalysed by (E)-4-hydroxy-3-methylbut-2-enyl-diphosphate synthase: ispG (IGS74_18590). Alternatively: 1-Hydroxy-2-methyl-2-butenyl 4-diphosphate + H2O + Oxidized flavodoxin <=> 2-C-Methyl-D-erythritol 2,4-cyclodiphosphate + Reduced flavodoxin (R10859, EC 1.17.7.3). Catalysed by (E)-4-hydroxy-3-methylbut-2-enyl-diphosphate synthase: ispG.
7) 1-Hydroxy-2-methyl-2-butenyl 4-diphosphate => Isopentenyl diphosphate. 1-Hydroxy-2-methyl-2-butenyl 4-diphosphate + 2 Reduced ferredoxin + 2 H+ <=> Isopentenyl diphosphate + 2 Oxidized ferredoxin + H2O (R05884, EC 1.17.7.4). Catalysed by 4-hydroxy-3-methylbut-2-en-1-yl diphosphate reductase: ispH (IGS74_08520).
8) Isopentenyl diphosphate <=> Dimethylallyl diphosphate (R01123, EC 5.3.3.2). Catalysed by isopentenyl-diphosphate Delta-isomerase: IGS74_06970.

Further reactions
* Acetyl-CoA <=> Acetoacetyl-CoA. 2 Acetyl-CoA <=> CoA + Acetoacetyl-CoA (R00238, EC 2.3.1.9). Catalysed by acetyl-CoA C-acetyltransferase: IGS74_02140, IGS74_08340, IGS74_16690, IGS74_18560.
* 1-Hydroxy-2-methyl-2-butenyl 4-diphosphate => Dimethylallyl diphosphate. Dimethylallyl diphosphate + 2 Oxidized ferredoxin + H2O <=> 1-Hydroxy-2-methyl-2-butenyl 4-diphosphate + 2 Reduced ferredoxin + 2 H+ (R08210, EC 1.17.7.4). Catalysed by 4-hydroxy-3-methylbut-2-en-1-yl diphosphate reductase: ispH.
* trans,trans-Farnesyl diphosphate => di-trans,poly-cis-Undecaprenyl diphosphate. trans,trans-Farnesyl diphosphate + 8 Isopentenyl diphosphate <=> di-trans,poly-cis-Undecaprenyl diphosphate + 8 Diphosphate (R06447, EC 2.5.1.31). Catalysed by undecaprenyl diphosphate synthase: IGS74_13155.
* trans,trans-Farnesyl diphosphate => all-trans-Octaprenyl diphosphate. trans,trans-Farnesyl diphosphate + 5 Isopentenyl diphosphate <=> all-trans-Octaprenyl diphosphate + 5 Diphosphate (R09248, EC 2.5.1.90). Catalysed by octaprenyl-diphosphate synthase: IGS74_08240.

Modules complete in this genome
* C10-C20 isoprenoid biosynthesis, bacteria (M00364)
